One subsystem of ih1_transposed_filled_constrained (YahyaFarooqi/AntiGEM), a genome-scale metabolic model of Bacillus subtilis subsp. subtilis str. 168: 3 reactions and 10 genes.
The model file names no subsystems; reactions are grouped by the subsystem or pathway that their identifiers have in BiGG, VMH, KEGG or MetaCyc, so a group may be only a fragment of its pathway.

- 2 Ferricytochrome c C42H50FeN8O6S2 [cytosol] + H+ [cytosol] + Menaquinol 7 [cytosol] => 2 Ferrocytochrome c C42H50FeN8O6S2 [cytosol] + 3 H+ [extracellular space] + Menaquinone 7 [cytosol]. Cytochrome c reductase  menaquinol 7 3 protons, encoded by qcrA and qcrB and qcrC.
- 2 Ferrocytochrome c C42H50FeN8O6S2 [cytosol] + 6 H+ [cytosol] + 0.5 O2 [cytosol] => 2 Ferricytochrome c C42H50FeN8O6S2 [cytosol] + H2O [cytosol] + 4 H+ [extracellular space]. Cytochrome c oxidase  He   2 (EC 1.9.3.1), encoded by ctaC and ctaD and ctaE and ctaF.
- H+ + Menaquinone 7 + Nicotinamide adenine dinucleotide - reduced => Menaquinol 7 + Nicotinamide adenine dinucleotide in the cytosol. NADH dehydrogenase  Menaquinone 7  no proton, encoded by yutJ or ndh or yumB.

Subsystem: Membrane bioenergetics